Unassigned in Clostridium sp ATCC BAA 442
Subsystem of AGORA2 Clostridium sp ATCC BAA 442, a genome-scale metabolic model of Clostridium sp ATCC BAA 442, version 2.01. It holds 4 reactions and 3 genes.

- H+ + Oxaloacetate → CO2 + Pyruvate in the cytosol. Oxaloacetate Decarboxylase (EC 1.1.1.38, 1.1.1.40, 4.1.1.-, 4.1.1.3), encoded by HMPREF0239_RS12260.
- ATP + D-glycerate → 3-Phospho-D-glycerate + ADP + H+ in the cytosol. ATP:(R)-Glycerate 3-Phosphotransferase Ec:2.7.1.31, encoded by HMPREF0239_RS22210.
- Isocitrate + NADP+ ⇌ oxalatosuccinate(3-) + H+ + NADPH in the cytosol. Isocitrate:NADP+ Oxidoreductase (Decarboxylating) Ec:1.1.1.42, encoded by HMPREF0239_RS05020.
- oxalatosuccinate(3-) + H+ → 2-Oxoglutarate + CO2 in the cytosol. Oxalosuccinate:NADP+ Oxidoreductase (Decarboxylating) Ec:1.1.1.42, encoded by HMPREF0239_RS05020.